Histidine metabolism in Pseudomonas putida KT2440
Subsystem of iFLAV (SBGlab/iFLAV), a genome-scale metabolic model of Pseudomonas putida KT2440. It holds 15 reactions and 17 genes.
The model file names no subsystems; reactions are grouped by the subsystem or pathway that their identifiers have in BiGG, VMH, KEGG or MetaCyc, so a group may be only a fragment of its pathway.

1. phosphoribosylpyrophosphate synthetase, EC 2.7.6.1
   ATP + alpha D Ribose 5 phosphate ⇌ AMP + H + 5 Phospho alpha D ribose 1 diphosphate  (cytosol)
   Genes: PP_0722

2. ATP phosphoribosyltransferase, EC 2.4.2.17
   ATP + 5 Phospho alpha D ribose 1 diphosphate → Diphosphate + 1 5 Phosphoribosyl ATP  (cytosol)
   Genes: PP_0965 and PP_4890

3. phosphoribosyl ATP pyrophosphatase, EC 3.6.1.31
   H2O + 1 5 Phosphoribosyl ATP → H + Diphosphate + 1 5 Phosphoribosyl AMP  (cytosol)
   Genes: PP_5015

4. phosphoribosyl AMP cyclohydrolase, EC 3.5.4.19
   H2O + 1 5 Phosphoribosyl AMP → 1 5 Phosphoribosyl 5 5 phosphoribosylamino methylideneaminoimidazole 4 carboxamide  (cytosol)
   Genes: PP_5014

5. 1 5 phosphoribosyl 5 5 phosphoribosylamino methylideneamino imidazole 4 carboxamide isomerase, EC 5.3.1.16
   1 5 Phosphoribosyl 5 5 phosphoribosylamino methylideneaminoimidazole 4 carboxamide ⇌ 5 5 phospho 1 deoxyribulos 1 ylamino methylideneamino 1 5 phosphoribosyl imidazole 4 carboxamide  (cytosol)
   Genes: PP_0292

6. Imidazole glycerol 3 phosphate synthase, EC 2.4.2.-, 4.1.3.-, 4.3.2.
   L_Glutamine + 5 5 phospho 1 deoxyribulos 1 ylamino methylideneamino 1 5 phosphoribosyl imidazole 4 carboxamide → 5 Amino 1 5 Phospho D ribosyl imidazole 4 carboxamide + D erythro 1 Imidazol 4 yl glycerol 3 phosphate + L_Glutamate + H  (cytosol)
   Genes: PP_0293 and PP_0290

7. imidazoleglycerol phosphate dehydratase, EC 4.2.1.19
   D erythro 1 Imidazol 4 yl glycerol 3 phosphate → H2O + 3 Imidazol 4 yl 2 oxopropyl phosphate  (cytosol)
   Genes: PP_0289

8. histidinol phosphate transaminase, EC 2.6.1.9
   L_Glutamate + 3 Imidazol 4 yl 2 oxopropyl phosphate → 2_Oxoglutarate + L Histidinol phosphate  (cytosol)
   Genes: PP_0967

9. histidinol phosphatase, EC 3.1.3.15
   H2O + L Histidinol phosphate → L_Histidinol + Phosphate  (cytosol)
   Genes: PP_0059

10. histidinol dehydrogenase, EC 1.1.1.23
   H2O + L_Histidinol + 2 NAD+ → 3 H + L_Histidine + 2 Nicotinamide adenine dinucleotide reduced  (cytosol)
   Genes: PP_0966

11. histidase
   L_Histidine → Ammonium + Urocanate  (cytosol)
   Genes: PP_5032

12. urocanase, EC 4.2.1.49
   H2O + Urocanate → 4 Imidazolone 5 propanoate  (cytosol)
   Genes: PP_5033

13. imidazolonepropionase, EC 3.5.2, 3.5.2.7
   4 Imidazolone 5 propanoate + H2O → N Formimidoyl L glutamate + H  (cytosol)
   Genes: PP_5030

14. N formimino L glutamate inimohydrolase
   N Formimidoyl L glutamate + H2O + H → N Formyl L glutamate + Ammonium  (cytosol)
   Genes: PP_5036

15. N Formyl L glutamate amidohydrolase
   N Formyl L glutamate + H2O → Formate + L_Glutamate  (cytosol)
   Genes: PP_5029